Reactions with no subsystem in an organism or community that the file does not name (part 10 of 113)
Subsystem of modelKMX_galactosidase (edkerk/pcSecYeastSpecies), a genome-scale metabolic model of an organism or community that the file does not name. It holds 17129 reactions and 738 genes.

- H+ + S-adenosyl-L-methionine -> CO2 + S-adenosylmethioninamine in the cytoplasm. S-adenosyl-L-methionine carboxy-lyase [(5-deoxy-5-adenosyl)(3-aminopropyl)methylsulfonium-forming], encoded by KLMA_30557.
- S-adenosylmethioninamine + putrescine -> H+ + 5-S-methyl-5-thioadenosine + spermidine in the cytoplasm. S-adenosylmethioninamine:putrescine 3-aminopropyltransferase, encoded by KLMA_80294.
- S-adenosylmethioninamine + spermidine -> H+ + 5-S-methyl-5-thioadenosine + spermine in the cytoplasm. S-adenosylmethioninamine:spermidine 3-aminopropyltransferase, encoded by KLMA_80294.
- H2O + oxygen + spermine -> H+ + hydrogen peroxide + spermidine + 3-aminopropanal in the cytoplasm. spermidine:oxygen oxidoreductase (spermidine-forming), encoded by KLMA_40378.
- S-adenosylmethioninamine + spermidine -> H+ + 5-S-methyl-5-thioadenosine + spermine in the cytoplasm. S-adenosylmethioninamine:spermidine 3-aminopropyltransferase, encoded by KLMA_50519.
- H2O + oxygen + spermidine -> H+ + hydrogen peroxide + putrescine + 3-aminopropanal in the cytoplasm. spermidine:oxygen oxidoreductase (3-aminopropanal-forming), encoded by KLMA_40378.
- S-adenosylmethioninamine + putrescine -> H+ + 5-S-methyl-5-thioadenosine + spermidine in the cytoplasm. S-adenosylmethioninamine:putrescine 3-aminopropyltransferase, encoded by KLMA_50519.
- spermidine + [eIF5A-precursor]-lysine -> H+ + [eIF5A-precursor]-deoxyhypusine + trimethylenediamine in the cytoplasm. Spermidine:eIF5A-lysine 4-aminobutyltransferase (propane-1,3-diamine-forming), encoded by KLMA_70371.
- N-(4-aminobutylidene)-[eIF5A-precursor]-lysine + trimethylenediamine -> 2 H+ + [eIF5A-precursor]-lysine + dehydrospermidine in the cytoplasm. dehydrospermidine:[enzyme]-lysine N-4-aminobutylidenetransferase, encoded by KLMA_70371.
- 2 H+ + [eIF5A-precursor]-lysine + dehydrospermidine -> N-(4-aminobutylidene)-[eIF5A-precursor]-lysine + trimethylenediamine in the cytoplasm. dehydrospermidine:[enzyme]-lysine N-4-aminobutylidenetransferase, encoded by KLMA_70371.
- H+ + NADH + N-(4-aminobutylidene)-[eIF5A-precursor]-lysine -> NAD + [eIF5A-precursor]-deoxyhypusine in the cytoplasm. [eIF5A-precursor]-deoxyhypusine:NAD+ oxidoreductase, encoded by KLMA_70371.
- NAD + [eIF5A-precursor]-deoxyhypusine -> H+ + NADH + N-(4-aminobutylidene)-[eIF5A-precursor]-lysine in the cytoplasm. [eIF5A-precursor]-deoxyhypusine:NAD+ oxidoreductase, encoded by KLMA_70371.
- 4 H+ + NADH + dehydrospermidine -> NAD + spermidine in the cytoplasm. spermidine:NAD+ oxidoreductase, encoded by KLMA_70371.
- NAD + spermidine -> 4 H+ + NADH + dehydrospermidine in the cytoplasm. spermidine:NAD+ oxidoreductase, encoded by KLMA_70371.
- H2O + oxygen + putrescine -> hydrogen peroxide + ammonium + 4-aminobutanal in the cytoplasm. Putrescine:oxygen oxidoreductase (deaminating), encoded by KLMA_60327.
- H2O + NAD + 4-aminobutanal -> 2 H+ + NADH + gamma-aminobutyrate in the cytoplasm. 4-aminobutanal:NAD+ 1-oxidoreductase;, encoded by KLMA_20673.
- 2 H+ + NADH + gamma-aminobutyrate -> H2O + NAD + 4-aminobutanal in the cytoplasm. 4-aminobutanal:NAD+ 1-oxidoreductase;, encoded by KLMA_20673.
- H2O + NAD + 4-aminobutanal -> 2 H+ + NADH + gamma-aminobutyrate in the cytoplasm. 4-aminobutanal:NAD+ 1-oxidoreductase;, encoded by KLMA_50012.
- 2 H+ + NADH + gamma-aminobutyrate -> H2O + NAD + 4-aminobutanal in the cytoplasm. 4-aminobutanal:NAD+ 1-oxidoreductase;, encoded by KLMA_50012.
- H2O + NAD + 4-aminobutanal -> 2 H+ + NADH + gamma-aminobutyrate in the cytoplasm. 4-aminobutanal:NAD+ 1-oxidoreductase;, encoded by KLMA_40404.
- 2 H+ + NADH + gamma-aminobutyrate -> H2O + NAD + 4-aminobutanal in the cytoplasm. 4-aminobutanal:NAD+ 1-oxidoreductase;, encoded by KLMA_40404.
- H2O + NAD + 4-aminobutanal -> 2 H+ + NADH + gamma-aminobutyrate in the cytoplasm. 4-aminobutanal:NAD+ 1-oxidoreductase;, encoded by KLMA_10742.
- 2 H+ + NADH + gamma-aminobutyrate -> H2O + NAD + 4-aminobutanal in the cytoplasm. 4-aminobutanal:NAD+ 1-oxidoreductase;, encoded by KLMA_10742.
- H2O + NAD + 4-aminobutanal -> 2 H+ + NADH + gamma-aminobutyrate in the cytoplasm. 4-aminobutanal:NAD+ 1-oxidoreductase;, encoded by KLMA_20672.
- 2 H+ + NADH + gamma-aminobutyrate -> H2O + NAD + 4-aminobutanal in the cytoplasm. 4-aminobutanal:NAD+ 1-oxidoreductase;, encoded by KLMA_20672.
- H2O + NAD + 3-aminopropanal -> H+ + NADH + beta-alanine in the cytoplasm. 3-aminopropanal:NAD+ oxidoreductase, encoded by KLMA_20673.
- H2O + NAD + 3-aminopropanal -> H+ + NADH + beta-alanine in the cytoplasm. 3-aminopropanal:NAD+ oxidoreductase, encoded by KLMA_50012.
- H2O + NAD + 3-aminopropanal -> H+ + NADH + beta-alanine in the cytoplasm. 3-aminopropanal:NAD+ oxidoreductase, encoded by KLMA_40404.
- H2O + NAD + 3-aminopropanal -> H+ + NADH + beta-alanine in the cytoplasm. 3-aminopropanal:NAD+ oxidoreductase, encoded by KLMA_10742.
- H2O + NAD + 3-aminopropanal -> H+ + NADH + beta-alanine in the cytoplasm. 3-aminopropanal:NAD+ oxidoreductase, encoded by KLMA_20672.
- S-adenosyl-L-methionine + protein lysine -> H+ + S-adenosyl-L-homocysteine + protein N6-methyl-L-lysine in the cytoplasm. protein lysine[c]+S-adenosyl-L-methionine[c]<=>protein N6-methyl-L-lysine[c]+S-adenosyl-L-homocysteine[c], encoded by KLMA_20447.
- H+ + S-adenosyl-L-homocysteine + protein N6-methyl-L-lysine -> S-adenosyl-L-methionine + protein lysine in the cytoplasm. protein lysine[c]+S-adenosyl-L-methionine[c]<=>protein N6-methyl-L-lysine[c]+S-adenosyl-L-homocysteine[c], encoded by KLMA_10511.
- S-adenosyl-L-methionine + protein lysine -> H+ + S-adenosyl-L-homocysteine + protein N6-methyl-L-lysine in the cytoplasm. protein lysine[c]+S-adenosyl-L-methionine[c]<=>protein N6-methyl-L-lysine[c]+S-adenosyl-L-homocysteine[c], encoded by KLMA_40588.
- H+ + S-adenosyl-L-homocysteine + protein N6-methyl-L-lysine -> S-adenosyl-L-methionine + protein lysine in the cytoplasm. protein lysine[c]+S-adenosyl-L-methionine[c]<=>protein N6-methyl-L-lysine[c]+S-adenosyl-L-homocysteine[c], encoded by KLMA_30450.
- S-adenosyl-L-methionine + protein lysine -> H+ + S-adenosyl-L-homocysteine + protein N6-methyl-L-lysine in the cytoplasm. protein lysine[c]+S-adenosyl-L-methionine[c]<=>protein N6-methyl-L-lysine[c]+S-adenosyl-L-homocysteine[c], encoded by KLMA_60442.
- H+ + S-adenosyl-L-homocysteine + protein N6,N6-dimethyl-L-lysine -> S-adenosyl-L-methionine + protein N6-methyl-L-lysine in the cytoplasm. S-adenosyl-L-methionine:cytochrome-c-L-lysine N6-methyltransferase, encoded by KLMA_20447.
- S-adenosyl-L-methionine + protein lysine -> H+ + S-adenosyl-L-homocysteine + protein N6-methyl-L-lysine in the cytoplasm. protein lysine[c]+S-adenosyl-L-methionine[c]<=>protein N6-methyl-L-lysine[c]+S-adenosyl-L-homocysteine[c], encoded by KLMA_60252.
- H+ + S-adenosyl-L-homocysteine + protein N6,N6-dimethyl-L-lysine -> S-adenosyl-L-methionine + protein N6-methyl-L-lysine in the cytoplasm. S-adenosyl-L-methionine:cytochrome-c-L-lysine N6-methyltransferase, encoded by KLMA_40588.
- S-adenosyl-L-methionine + protein lysine -> H+ + S-adenosyl-L-homocysteine + protein N6-methyl-L-lysine in the cytoplasm. protein lysine[c]+S-adenosyl-L-methionine[c]<=>protein N6-methyl-L-lysine[c]+S-adenosyl-L-homocysteine[c], encoded by KLMA_10383.
- H+ + S-adenosyl-L-homocysteine + protein N6,N6-dimethyl-L-lysine -> S-adenosyl-L-methionine + protein N6-methyl-L-lysine in the cytoplasm. S-adenosyl-L-methionine:cytochrome-c-L-lysine N6-methyltransferase, encoded by KLMA_60442.
- S-adenosyl-L-methionine + protein lysine -> H+ + S-adenosyl-L-homocysteine + protein N6-methyl-L-lysine in the cytoplasm. protein lysine[c]+S-adenosyl-L-methionine[c]<=>protein N6-methyl-L-lysine[c]+S-adenosyl-L-homocysteine[c], encoded by KLMA_10511.
- H+ + S-adenosyl-L-homocysteine + protein N6,N6-dimethyl-L-lysine -> S-adenosyl-L-methionine + protein N6-methyl-L-lysine in the cytoplasm. S-adenosyl-L-methionine:cytochrome-c-L-lysine N6-methyltransferase, encoded by KLMA_60252.
- S-adenosyl-L-methionine + protein lysine -> H+ + S-adenosyl-L-homocysteine + protein N6-methyl-L-lysine in the cytoplasm. protein lysine[c]+S-adenosyl-L-methionine[c]<=>protein N6-methyl-L-lysine[c]+S-adenosyl-L-homocysteine[c], encoded by KLMA_30450.
- H+ + S-adenosyl-L-homocysteine + protein N6,N6-dimethyl-L-lysine -> S-adenosyl-L-methionine + protein N6-methyl-L-lysine in the cytoplasm. S-adenosyl-L-methionine:cytochrome-c-L-lysine N6-methyltransferase, encoded by KLMA_10383.
- S-adenosyl-L-methionine + protein N6-methyl-L-lysine -> H+ + S-adenosyl-L-homocysteine + protein N6,N6-dimethyl-L-lysine in the cytoplasm. S-adenosyl-L-methionine:cytochrome-c-L-lysine N6-methyltransferase, encoded by KLMA_20447.
- H+ + S-adenosyl-L-homocysteine + protein N6,N6-dimethyl-L-lysine -> S-adenosyl-L-methionine + protein N6-methyl-L-lysine in the cytoplasm. S-adenosyl-L-methionine:cytochrome-c-L-lysine N6-methyltransferase, encoded by KLMA_10511.
- S-adenosyl-L-methionine + protein N6-methyl-L-lysine -> H+ + S-adenosyl-L-homocysteine + protein N6,N6-dimethyl-L-lysine in the cytoplasm. S-adenosyl-L-methionine:cytochrome-c-L-lysine N6-methyltransferase, encoded by KLMA_40588.
- H+ + S-adenosyl-L-homocysteine + protein N6,N6-dimethyl-L-lysine -> S-adenosyl-L-methionine + protein N6-methyl-L-lysine in the cytoplasm. S-adenosyl-L-methionine:cytochrome-c-L-lysine N6-methyltransferase, encoded by KLMA_30450.
- S-adenosyl-L-methionine + protein N6-methyl-L-lysine -> H+ + S-adenosyl-L-homocysteine + protein N6,N6-dimethyl-L-lysine in the cytoplasm. S-adenosyl-L-methionine:cytochrome-c-L-lysine N6-methyltransferase, encoded by KLMA_60442.
- H+ + S-adenosyl-L-homocysteine + 2-[3-carboxy-3-(methylammonio)propyl]-L-histidine -> S-adenosyl-L-methionine + 2-(3-amino-3-carboxypropyl)-L-histidine in the cytoplasm. S-Adenosyl-L-methionine:2-(3-carboxy-3-aminopropyl)-L-histidine methyltransferase, encoded by KLMA_40290.
- S-adenosyl-L-methionine + 2-(3-amino-3-carboxypropyl)-L-histidine -> H+ + S-adenosyl-L-homocysteine + 2-[3-carboxy-3-(methylammonio)propyl]-L-histidine in the cytoplasm. S-Adenosyl-L-methionine:2-(3-carboxy-3-aminopropyl)-L-histidine methyltransferase, encoded by KLMA_40290.
- S-adenosyl-L-methionine + 2-[3-carboxy-3-(methylammonio)propyl]-L-histidine -> H+ + S-adenosyl-L-homocysteine + peptide 2-[3-carboxy-3-(dimethylammonio)propyl]-L-histidine in the cytoplasm. S-Adenosyl-L-methionine:2-(3-carboxy-3-aminopropyl)-L-histidine methyltransferase, encoded by KLMA_40290.
- H+ + S-adenosyl-L-homocysteine + peptide 2-[3-carboxy-3-(dimethylammonio)propyl]-L-histidine -> S-adenosyl-L-methionine + 2-[3-carboxy-3-(methylammonio)propyl]-L-histidine in the cytoplasm. S-Adenosyl-L-methionine:2-(3-carboxy-3-aminopropyl)-L-histidine methyltransferase, encoded by KLMA_40290.
- S-adenosyl-L-methionine + protein N6-methyl-L-lysine -> H+ + S-adenosyl-L-homocysteine + protein N6,N6-dimethyl-L-lysine in the cytoplasm. S-adenosyl-L-methionine:cytochrome-c-L-lysine N6-methyltransferase, encoded by KLMA_60252.
- S-adenosyl-L-methionine + protein N6,N6-dimethyl-L-lysine -> S-adenosyl-L-homocysteine + protein N6,N6,N6-trimethyl-L-lysine in the cytoplasm. S-adenosyl-L-methionine:cytochrome-c-L-lysine N6-methyltransferase, encoded by KLMA_40588.
- S-adenosyl-L-methionine + protein N6,N6-dimethyl-L-lysine -> S-adenosyl-L-homocysteine + protein N6,N6,N6-trimethyl-L-lysine in the cytoplasm. S-adenosyl-L-methionine:cytochrome-c-L-lysine N6-methyltransferase, encoded by KLMA_60442.
- S-adenosyl-L-methionine + protein N6,N6-dimethyl-L-lysine -> S-adenosyl-L-homocysteine + protein N6,N6,N6-trimethyl-L-lysine in the cytoplasm. S-adenosyl-L-methionine:cytochrome-c-L-lysine N6-methyltransferase, encoded by KLMA_60252.
- S-adenosyl-L-methionine + protein N6,N6-dimethyl-L-lysine -> S-adenosyl-L-homocysteine + protein N6,N6,N6-trimethyl-L-lysine in the cytoplasm. S-adenosyl-L-methionine:cytochrome-c-L-lysine N6-methyltransferase, encoded by KLMA_10383.
- 2 2-oxoglutarate + 2 oxygen + protein N6,N6-dimethyl-L-lysine -> 2 CO2 + 2 succinate + 2 formaldehyde + protein lysine in the cytoplasm. 2 2-oxoglutarate[c]+2 oxygen[c]+protein N6,N6-dimethyl-L-lysine[c] => 2 carbon dioxide[c]+2 formaldehyde[c]+protein lysine[c]+2 succinate[c], encoded by KLMA_40344.
- formaldehyde + 3-methyl-2-oxobutanoate -> 2-dehydropantoate in the cytoplasm. 2-dehydropantoate formaldehyde-lyase (3-methyl-2-oxobutanoate-forming), encoded by KLMA_10804.
- 2-dehydropantoate -> formaldehyde + 3-methyl-2-oxobutanoate in the cytoplasm. 2-dehydropantoate formaldehyde-lyase (3-methyl-2-oxobutanoate-forming), encoded by KLMA_10804.
- 2-oxoglutarate + oxygen + protein N6,N6-dimethyl-L-lysine -> CO2 + succinate + formaldehyde + protein N6-methyl-L-lysine in the cytoplasm. 2-oxoglutarate[c]+oxygen[c]+protein N6,N6-dimethyl-L-lysine[c] => carbon dioxide[c]+formaldehyde[c]+protein N6-methyl-L-lysine[c]+succinate[c], encoded by KLMA_40344.
- S-adenosyl-L-methionine + protein N6-methyl-L-lysine -> H+ + S-adenosyl-L-homocysteine + protein N6,N6-dimethyl-L-lysine in the cytoplasm. S-adenosyl-L-methionine:cytochrome-c-L-lysine N6-methyltransferase, encoded by KLMA_10383.
- S-adenosyl-L-methionine + protein N6-methyl-L-lysine -> H+ + S-adenosyl-L-homocysteine + protein N6,N6-dimethyl-L-lysine in the cytoplasm. S-adenosyl-L-methionine:cytochrome-c-L-lysine N6-methyltransferase, encoded by KLMA_10511.
- S-adenosyl-L-methionine + protein N6-methyl-L-lysine -> H+ + S-adenosyl-L-homocysteine + protein N6,N6-dimethyl-L-lysine in the cytoplasm. S-adenosyl-L-methionine:cytochrome-c-L-lysine N6-methyltransferase, encoded by KLMA_30450.
- 2-oxoglutarate + oxygen + protein N6-methyl-L-lysine -> CO2 + succinate + formaldehyde + protein lysine in the cytoplasm. 2-oxoglutarate[c]+oxygen[c]+protein N6-methyl-L-lysine[c] => carbon dioxide[c]+formaldehyde[c]+protein lysine[c]+succinate[c], encoded by KLMA_40344.
- S-adenosyl-L-methionine + 8-amino-7-oxononanoate -> 2 H+ + 7,8-diaminononanoate + S-adenosyl-4-methylthio-2-oxobutanoate in the cytoplasm. S-Adenosyl-L-methionine:8-amino-7-oxononanoate aminotransferase, encoded by KLMA_10007.
- CO2 + ATP + 7,8-diaminononanoate -> H+ + ADP + phosphate + dethiobiotin in the cytoplasm. 7,8-Diaminononanoate:carbon-dioxide cyclo-ligase, encoded by KLMA_10006.
- H+ + ADP + phosphate + dethiobiotin -> CO2 + ATP + 7,8-diaminononanoate in the cytoplasm. 7,8-Diaminononanoate:carbon-dioxide cyclo-ligase, encoded by KLMA_10006.
- CO2 + ATP + 7,8-diaminononanoate -> H+ + ADP + phosphate + dethiobiotin in the cytoplasm. 7,8-Diaminononanoate:carbon-dioxide cyclo-ligase, encoded by KLMA_20832.
- H+ + ADP + phosphate + dethiobiotin -> CO2 + ATP + 7,8-diaminononanoate in the cytoplasm. 7,8-Diaminononanoate:carbon-dioxide cyclo-ligase, encoded by KLMA_20832.
- CO2 + ATP + 7,8-diaminononanoate -> H+ + ADP + phosphate + dethiobiotin in the cytoplasm. 7,8-Diaminononanoate:carbon-dioxide cyclo-ligase, encoded by KLMA_50636.
- H+ + ADP + phosphate + dethiobiotin -> CO2 + ATP + 7,8-diaminononanoate in the cytoplasm. 7,8-Diaminononanoate:carbon-dioxide cyclo-ligase, encoded by KLMA_50636.
- S-adenosyl-L-methionine + 8-amino-7-oxononanoate -> 2 H+ + 7,8-diaminononanoate + S-adenosyl-4-methylthio-2-oxobutanoate in the cytoplasm. S-Adenosyl-L-methionine:8-amino-7-oxononanoate aminotransferase, encoded by KLMA_20831.
- S-adenosyl-L-methionine + 8-amino-7-oxononanoate -> 2 H+ + 7,8-diaminononanoate + S-adenosyl-4-methylthio-2-oxobutanoate in the cytoplasm. S-Adenosyl-L-methionine:8-amino-7-oxononanoate aminotransferase, encoded by KLMA_50635.
- 2 H+ + 2 S-adenosyl-L-methionine + uroporphyrin III -> 2 S-adenosyl-L-homocysteine + sirohydrochlorin in the cytoplasm. 2 H+[c]+2 S-adenosyl-L-methionine[c] + uroporphyrin III[c] => 2 S-adenosyl-L-homocysteine[c]+sirohydrochlorin[c], encoded by KLMA_30250.
- CoA + phosphatidylethanolamine -> acyl-CoA + 1-acyl-sn-glycero-3-phosphoethanolamine in the cytoplasm. Acyl-CoA:1-acyl-sn-glycero-3-phosphoethanolamine O-acyltransferase, encoded by KLMA_40179.
- acyl-CoA + 1-acyl-sn-glycerol 3-phosphate -> CoA + phosphatidate in the cytoplasm. acyl-CoA:1-acyl-sn-glycerol-3-phosphate 2-O-acyltransferase, encoded by KLMA_10402.
- acyl-CoA + 1-acylglycerol -> CoA + 1,2-diacyl-sn-glycerol in the cytoplasm. Acyl-CoA:2-acylglycerol O-acyltransferase, encoded by KLMA_20208.
- H2O + 1,2-diacyl-sn-glycerol -> fatty acid + 1-acylglycerol in the cytoplasm. 1,2-diacyl-sn-glycerol acylhydrolase, encoded by KLMA_60413.
- H2O + 1,2-diacyl-sn-glycerol -> fatty acid + 1-acylglycerol in the cytoplasm. 1,2-diacyl-sn-glycerol acylhydrolase, encoded by KLMA_60415.
- H2O + 1,2-diacyl-sn-glycerol -> fatty acid + 1-acylglycerol in the cytoplasm. 1,2-diacyl-sn-glycerol acylhydrolase, encoded by KLMA_60426.
- H2O + 1,2-diacyl-sn-glycerol -> fatty acid + 1-acylglycerol in the cytoplasm. 1,2-diacyl-sn-glycerol acylhydrolase, encoded by KLMA_10741.
- H2O + 1,2-diacyl-sn-glycerol -> fatty acid + 1-acylglycerol in the cytoplasm. 1,2-diacyl-sn-glycerol acylhydrolase, encoded by KLMA_10124.
- H2O + 1,2-diacyl-sn-glycerol -> fatty acid + 1-acylglycerol in the cytoplasm. 1,2-diacyl-sn-glycerol acylhydrolase, encoded by KLMA_10508.
- H2O + 1,2-diacyl-sn-glycerol -> fatty acid + 1-acylglycerol in the cytoplasm. 1,2-diacyl-sn-glycerol acylhydrolase, encoded by KLMA_10402.
- 1,2-diacyl-sn-glycerol + CTP -> H+ + phosphatidate + CDP in the cytoplasm. 1,2-diacyl-sn-glycerol[c]+CTP[c]<=>CDP[c]+phosphatidate[c], encoded by KLMA_20319.
- TRX1 + CDP -> H2O + TRX1 disulphide + dCDP in the cytoplasm. 2'-Deoxycytidine diphosphate:oxidized-thioredoxin 2'-oxidoreductase, encoded by KLMA_70170.
- H2O + TRX1 disulphide + dUTP -> H+ + UTP + TRX1 in the cytoplasm. 2'-Deoxyuridine 5'-triphosphate:oxydized-thioredoxin 2'-oxidoreductase, encoded by KLMA_60077.
- ADP + UTP -> ATP + UDP in the cytoplasm. ATP:UDP phosphotransferase, encoded by KLMA_10663.
- H2O + UTP -> H+ + phosphate + UDP in the cytoplasm. UTP phosphohydrolase, encoded by KLMA_50381.
- UTP + cytidine -> H+ + UDP + CMP in the cytoplasm. UTP:cytidine 5'-phosphotransferase, encoded by KLMA_50229.
- UTP + cytidine -> H+ + UDP + CMP in the cytoplasm. UTP:cytidine 5'-phosphotransferase, encoded by KLMA_60464.
- ATP + UTP + ammonium -> 2 H+ + ADP + phosphate + CTP in the cytoplasm. UTP:ammonia ligase (ADP-forming), encoded by KLMA_70086.
- H2O + CTP -> H+ + phosphate + CDP in the cytoplasm. CTP phosphohydrolase, encoded by KLMA_50381.
- TRX1 + CDP -> H2O + TRX1 disulphide + dCDP in the cytoplasm. 2'-Deoxycytidine diphosphate:oxidized-thioredoxin 2'-oxidoreductase, encoded by KLMA_30199.
- H2O + TRX1 disulphide + L-methionine -> TRX1 + L-methionine (R)-S-oxide in the cytoplasm. L-methionine:thioredoxin-disulfide S-oxidoreductase [L-methionine (R)-S-oxide-forming], encoded by KLMA_40301.
- H+ + TRX1 + CTP -> H2O + TRX1 disulphide + dCTP in the cytoplasm. 2'-Deoxyuridine 5'-triphosphate:oxydized-thioredoxin 2'-oxidoreductase, encoded by KLMA_60077.
- H+ + UTP + TRX1 -> H2O + TRX1 disulphide + dUTP in the cytoplasm. 2'-Deoxyuridine 5'-triphosphate:oxydized-thioredoxin 2'-oxidoreductase, encoded by KLMA_60077.
- H2O + dUTP -> 2 H+ + diphosphate + dUMP in the cytoplasm. dUTP nucleotidohydrolase, encoded by KLMA_50459.
- uridine + dUTP -> 2 H+ + UMP + dUDP in the cytoplasm. dUTP:uridine 5'-phosphotransferase, encoded by KLMA_50229.
- uridine + dUTP -> 2 H+ + UMP + dUDP in the cytoplasm. dUTP:uridine 5'-phosphotransferase, encoded by KLMA_60464.
- cytidine + dUTP -> 2 H+ + CMP + dUDP in the cytoplasm. dUTP:cytidine 5'-phosphotransferase, encoded by KLMA_50229.
- cytidine + dUTP -> 2 H+ + CMP + dUDP in the cytoplasm. dUTP:cytidine 5'-phosphotransferase, encoded by KLMA_60464.
- TRX1 + L-methionine S-oxide -> H2O + TRX1 disulphide + L-methionine in the cytoplasm. L-methionine:oxidized-thioredoxin S-oxidoreductase, encoded by KLMA_40301.
- ATP + L-methionine + tRNA(Met), cytoplasmic -> AMP + diphosphate + Met-tRNA(Met) in the cytoplasm. L-Methionine:tRNAMet ligase (AMP-forming), encoded by KLMA_30196.
- 1383 ATP + 2766 H2O + 1383 GTP + 48 Val-tRNA(Val) + 42 Ile-tRNA(Ile) + 84 Leu-tRNA(Leu) + 4 Trp-tRNA(Trp) + 17 Met-tRNA(Met) + 5 Cys-tRNA(Cys) + 10 His-tRNA(His) + 15 Tyr-tRNA(Tyr) + 45 Ala-tRNA(Ala) + 23 Asn-tRNA(Asn) + 32 Gln-tRNA(Gln) + 55 Gly-tRNA(Gly) + 46 Lys-tRNA(Lys) + 29 Phe-tRNA(Phe) + 27 Pro-tRNA(Pro) + 60 Ser-tRNA(Ser) + 46 Thr-tRNA(Thr) + 28 Asp-tRNA(Asp) + 37 s_0428 + 38 s_0748 -> 2766 H+ + 1383 ADP + 2766 phosphate + 1383 GDP + 48 tRNA(Val), cytoplasmic + 42 tRNA(Ile), cytoplasmic + 84 tRNA(Leu), cytoplasmic + 4 tRNA(Trp), cytoplasmic + 17 tRNA(Met), cytoplasmic + 5 tRNA(Cys), cytoplasmic + 10 tRNA(His), cytoplasmic + 15 tRNA(Tyr), cytoplasmic + 45 tRNA(Ala), cytoplasmic + 23 tRNA(Asn), cytoplasmic + 32 tRNA(Gln), cytoplasmic + 55 tRNA(Gly), cytoplasmic + 46 tRNA(Lys), cytoplasmic + 29 tRNA(Phe), cytoplasmic + 27 tRNA(Pro), cytoplasmic + 60 tRNA(Ser), cytoplasmic + 46 tRNA(Thr), cytoplasmic + 28 tRNA(Asp), cytoplasmic + KLMA 10089 peptide + 37 s_1583 + 38 s_1591 in the cytoplasm. r_KLMA_10089_peptide_translation, no gene assigned.
- KLMA 10089 peptide -> KLMA 10089 translocate 1 in the cytoplasm. KLMA_10089_Post_translation_PSTA_sec_RAC_complex, no gene assigned.
- ATP + H2O + KLMA 10089 translocate 1 -> H+ + ADP + phosphate + KLMA 10089 translocate 2 in the cytoplasm. KLMA_10089_Post_translation_PSTA_sec_Ssa1_Ydj1_Snl1_complex, no gene assigned.
- KLMA 10089 translocate 2 -> KLMA 10089 translocate 3 in the cytoplasm. KLMA_10089_Post_translation_PSTA_sec_SEC61SEC63C_complex, no gene assigned.
- ATP + L-isoleucine + tRNA(Ile), cytoplasmic -> AMP + diphosphate + Ile-tRNA(Ile) in the cytoplasm. L-Isoleucine:tRNA(Ile) ligase (AMP-forming), encoded by KLMA_60393.
- 987 ATP + 1974 H2O + 987 GTP + 28 Val-tRNA(Val) + 27 Ile-tRNA(Ile) + 48 Leu-tRNA(Leu) + 8 Trp-tRNA(Trp) + 7 Met-tRNA(Met) + 10 Cys-tRNA(Cys) + 10 His-tRNA(His) + 17 Tyr-tRNA(Tyr) + 33 Ala-tRNA(Ala) + 21 Asn-tRNA(Asn) + 21 Gln-tRNA(Gln) + 27 Gly-tRNA(Gly) + 29 Lys-tRNA(Lys) + 19 Phe-tRNA(Phe) + 20 Pro-tRNA(Pro) + 68 Ser-tRNA(Ser) + 21 Thr-tRNA(Thr) + 24 Asp-tRNA(Asp) + 21 s_0428 + 34 s_0748 -> 1974 H+ + 987 ADP + 1974 phosphate + 987 GDP + 28 tRNA(Val), cytoplasmic + 27 tRNA(Ile), cytoplasmic + 48 tRNA(Leu), cytoplasmic + 8 tRNA(Trp), cytoplasmic + 7 tRNA(Met), cytoplasmic + 10 tRNA(Cys), cytoplasmic + 10 tRNA(His), cytoplasmic + 17 tRNA(Tyr), cytoplasmic + 33 tRNA(Ala), cytoplasmic + 21 tRNA(Asn), cytoplasmic + 21 tRNA(Gln), cytoplasmic + 27 tRNA(Gly), cytoplasmic + 29 tRNA(Lys), cytoplasmic + 19 tRNA(Phe), cytoplasmic + 20 tRNA(Pro), cytoplasmic + 68 tRNA(Ser), cytoplasmic + 21 tRNA(Thr), cytoplasmic + 24 tRNA(Asp), cytoplasmic + KLMA 10090 peptide + 21 s_1583 + 34 s_1591 in the cytoplasm. r_KLMA_10090_peptide_translation, no gene assigned.
- KLMA 10090 peptide -> KLMA 10090 folding in the cytoplasm. KLMA_10090 folding into c, no gene assigned.
- KLMA 10090 folding -> r 0658 1 complex in the cytoplasm. r_0658_1_complex_formation, no gene assigned.
- KLMA 10090 folding -> KLMA 10090 misfolding in the cytoplasm. KLMA_10090 Misfolding, no gene assigned.
- KLMA 10090 misfolding -> KLMA 10090 subunit in the cytoplasm. KLMA_10090 Misfolding, no gene assigned.
- 639 ATP + 639 H2O + KLMA 10090 subunit -> 639 H+ + 639 ADP + 639 phosphate + 27 L-glycine + 68 L-serine + 34 L-glutamate + 21 L-glutamine + 24 L-aspartate + 33 L-alanine + 21 L-asparagine + 21 L-arginine + 21 L-threonine + 10 L-cysteine + 8 L-tryptophan + 7 L-methionine + 48 L-leucine + 28 L-valine + 27 L-isoleucine + 29 L-lysine + 20 L-proline + 10 L-histidine + 19 L-phenylalanine + 17 L-tyrosine in the cytoplasm. r_KLMA_10090_subunit_degradation, no gene assigned.
- ATP + L-leucine + tRNA(Leu), cytoplasmic -> AMP + diphosphate + Leu-tRNA(Leu) in the cytoplasm. L-Leucine:tRNA(Leu) ligase (AMP-forming), encoded by KLMA_70017.
- 701 ATP + 1402 H2O + 701 GTP + 35 Val-tRNA(Val) + 25 Ile-tRNA(Ile) + 29 Leu-tRNA(Leu) + 3 Trp-tRNA(Trp) + 7 Met-tRNA(Met) + 3 Cys-tRNA(Cys) + 10 His-tRNA(His) + 6 Tyr-tRNA(Tyr) + 26 Ala-tRNA(Ala) + 17 Asn-tRNA(Asn) + 15 Gln-tRNA(Gln) + 27 Gly-tRNA(Gly) + 24 Lys-tRNA(Lys) + 10 Phe-tRNA(Phe) + 23 Pro-tRNA(Pro) + 17 Ser-tRNA(Ser) + 16 Thr-tRNA(Thr) + 15 Asp-tRNA(Asp) + 15 s_0428 + 27 s_0748 -> 1402 H+ + 701 ADP + 1402 phosphate + 701 GDP + 35 tRNA(Val), cytoplasmic + 25 tRNA(Ile), cytoplasmic + 29 tRNA(Leu), cytoplasmic + 3 tRNA(Trp), cytoplasmic + 7 tRNA(Met), cytoplasmic + 3 tRNA(Cys), cytoplasmic + 10 tRNA(His), cytoplasmic + 6 tRNA(Tyr), cytoplasmic + 26 tRNA(Ala), cytoplasmic + 17 tRNA(Asn), cytoplasmic + 15 tRNA(Gln), cytoplasmic + 27 tRNA(Gly), cytoplasmic + 24 tRNA(Lys), cytoplasmic + 10 tRNA(Phe), cytoplasmic + 23 tRNA(Pro), cytoplasmic + 17 tRNA(Ser), cytoplasmic + 16 tRNA(Thr), cytoplasmic + 15 tRNA(Asp), cytoplasmic + KLMA 10097 peptide + 15 s_1583 + 27 s_1591 in the cytoplasm. r_KLMA_10097_peptide_translation, no gene assigned.
- KLMA 10097 peptide -> KLMA 10097 folding in the cytoplasm. KLMA_10097 folding into c, no gene assigned.
- KLMA 10097 folding -> r 0131 fwd complex in the cytoplasm. r_0131_fwd_complex_formation, no gene assigned.
- KLMA 10097 folding -> r 0131 rvs complex in the cytoplasm. r_0131_rvs_complex_formation, no gene assigned.
- KLMA 10097 folding -> r 0622 fwd complex in the cytoplasm. r_0622_fwd_complex_formation, no gene assigned.
- KLMA 10097 folding -> r 0622 rvs complex in the cytoplasm. r_0622_rvs_complex_formation, no gene assigned.
- KLMA 10097 folding -> r 0623 fwd complex in the cytoplasm. r_0623_fwd_complex_formation, no gene assigned.
- KLMA 10097 folding -> r 0623 rvs complex in the cytoplasm. r_0623_rvs_complex_formation, no gene assigned.
- KLMA 10097 folding -> r 0624 fwd complex in the cytoplasm. r_0624_fwd_complex_formation, no gene assigned.
- KLMA 10097 folding -> r 0624 rvs complex in the cytoplasm. r_0624_rvs_complex_formation, no gene assigned.
- KLMA 10097 folding -> KLMA 10097 misfolding in the cytoplasm. KLMA_10097 Misfolding, no gene assigned.
- KLMA 10097 misfolding -> KLMA 10097 subunit in the cytoplasm. KLMA_10097 Misfolding, no gene assigned.
- 453 ATP + 453 H2O + KLMA 10097 subunit -> 453 H+ + 453 ADP + 453 phosphate + 27 L-glycine + 17 L-serine + 27 L-glutamate + 15 L-glutamine + 15 L-aspartate + 26 L-alanine + 17 L-asparagine + 15 L-arginine + 16 L-threonine + 3 L-cysteine + 3 L-tryptophan + 7 L-methionine + 29 L-leucine + 35 L-valine + 25 L-isoleucine + 24 L-lysine + 23 L-proline + 10 L-histidine + 10 L-phenylalanine + 6 L-tyrosine in the cytoplasm. r_KLMA_10097_subunit_degradation, no gene assigned.
- ATP + L-leucine + tRNA(Leu), cytoplasmic -> AMP + diphosphate + Leu-tRNA(Leu) in the cytoplasm. L-Leucine:tRNA(Leu) ligase (AMP-forming), encoded by KLMA_70077.
- 933 ATP + 1866 H2O + 933 GTP + 24 Val-tRNA(Val) + 57 Ile-tRNA(Ile) + 52 Leu-tRNA(Leu) + 2 Trp-tRNA(Trp) + 16 Met-tRNA(Met) + 8 Cys-tRNA(Cys) + 11 His-tRNA(His) + 13 Tyr-tRNA(Tyr) + 29 Ala-tRNA(Ala) + 25 Asn-tRNA(Asn) + 10 Gln-tRNA(Gln) + 28 Gly-tRNA(Gly) + 21 Lys-tRNA(Lys) + 35 Phe-tRNA(Phe) + 15 Pro-tRNA(Pro) + 43 Ser-tRNA(Ser) + 31 Thr-tRNA(Thr) + 16 Asp-tRNA(Asp) + 13 s_0428 + 17 s_0748 -> 1866 H+ + 933 ADP + 1866 phosphate + 933 GDP + 24 tRNA(Val), cytoplasmic + 57 tRNA(Ile), cytoplasmic + 52 tRNA(Leu), cytoplasmic + 2 tRNA(Trp), cytoplasmic + 16 tRNA(Met), cytoplasmic + 8 tRNA(Cys), cytoplasmic + 11 tRNA(His), cytoplasmic + 13 tRNA(Tyr), cytoplasmic + 29 tRNA(Ala), cytoplasmic + 25 tRNA(Asn), cytoplasmic + 10 tRNA(Gln), cytoplasmic + 28 tRNA(Gly), cytoplasmic + 21 tRNA(Lys), cytoplasmic + 35 tRNA(Phe), cytoplasmic + 15 tRNA(Pro), cytoplasmic + 43 tRNA(Ser), cytoplasmic + 31 tRNA(Thr), cytoplasmic + 16 tRNA(Asp), cytoplasmic + KLMA 10102 peptide + 13 s_1583 + 17 s_1591 in the cytoplasm. r_KLMA_10102_peptide_translation, no gene assigned.
- ATP + L-lysine + tRNA(Lys), cytoplasmic -> AMP + diphosphate + Lys-tRNA(Lys) in the cytoplasm. L-Lysine:tRNALys ligase (AMP-forming), encoded by KLMA_40122.
- 1163 ATP + 2326 H2O + 1163 GTP + 38 Val-tRNA(Val) + 61 Ile-tRNA(Ile) + 48 Leu-tRNA(Leu) + 17 Trp-tRNA(Trp) + 14 Met-tRNA(Met) + 4 Cys-tRNA(Cys) + 7 His-tRNA(His) + 20 Tyr-tRNA(Tyr) + 55 Ala-tRNA(Ala) + 26 Asn-tRNA(Asn) + 14 Gln-tRNA(Gln) + 44 Gly-tRNA(Gly) + 24 Lys-tRNA(Lys) + 50 Phe-tRNA(Phe) + 23 Pro-tRNA(Pro) + 49 Ser-tRNA(Ser) + 29 Thr-tRNA(Thr) + 21 Asp-tRNA(Asp) + 18 s_0428 + 19 s_0748 -> 2326 H+ + 1163 ADP + 2326 phosphate + 1163 GDP + 38 tRNA(Val), cytoplasmic + 61 tRNA(Ile), cytoplasmic + 48 tRNA(Leu), cytoplasmic + 17 tRNA(Trp), cytoplasmic + 14 tRNA(Met), cytoplasmic + 4 tRNA(Cys), cytoplasmic + 7 tRNA(His), cytoplasmic + 20 tRNA(Tyr), cytoplasmic + 55 tRNA(Ala), cytoplasmic + 26 tRNA(Asn), cytoplasmic + 14 tRNA(Gln), cytoplasmic + 44 tRNA(Gly), cytoplasmic + 24 tRNA(Lys), cytoplasmic + 50 tRNA(Phe), cytoplasmic + 23 tRNA(Pro), cytoplasmic + 49 tRNA(Ser), cytoplasmic + 29 tRNA(Thr), cytoplasmic + 21 tRNA(Asp), cytoplasmic + KLMA 10106 peptide + 18 s_1583 + 19 s_1591 in the cytoplasm. r_KLMA_10106_peptide_translation, no gene assigned.
- KLMA 10106 peptide -> KLMA 10106 translocate 1 in the cytoplasm. KLMA_10106_Post_translation_PSTA_sec_RAC_complex, no gene assigned.
- ATP + H2O + KLMA 10106 translocate 1 -> H+ + ADP + phosphate + KLMA 10106 translocate 2 in the cytoplasm. KLMA_10106_Post_translation_PSTA_sec_Ssa1_Ydj1_Snl1_complex, no gene assigned.
- KLMA 10106 translocate 2 -> KLMA 10106 translocate 3 in the cytoplasm. KLMA_10106_Post_translation_PSTA_sec_SEC61SEC63C_complex, no gene assigned.
- ATP + L-lysine + tRNA(Lys), cytoplasmic -> AMP + diphosphate + Lys-tRNA(Lys) in the cytoplasm. L-Lysine:tRNALys ligase (AMP-forming), encoded by KLMA_60527.
- 1157 ATP + 2314 H2O + 1157 GTP + 43 Val-tRNA(Val) + 54 Ile-tRNA(Ile) + 54 Leu-tRNA(Leu) + 15 Trp-tRNA(Trp) + 10 Met-tRNA(Met) + 6 Cys-tRNA(Cys) + 4 His-tRNA(His) + 25 Tyr-tRNA(Tyr) + 48 Ala-tRNA(Ala) + 20 Asn-tRNA(Asn) + 14 Gln-tRNA(Gln) + 46 Gly-tRNA(Gly) + 26 Lys-tRNA(Lys) + 44 Phe-tRNA(Phe) + 25 Pro-tRNA(Pro) + 48 Ser-tRNA(Ser) + 36 Thr-tRNA(Thr) + 22 Asp-tRNA(Asp) + 19 s_0428 + 19 s_0748 -> 2314 H+ + 1157 ADP + 2314 phosphate + 1157 GDP + 43 tRNA(Val), cytoplasmic + 54 tRNA(Ile), cytoplasmic + 54 tRNA(Leu), cytoplasmic + 15 tRNA(Trp), cytoplasmic + 10 tRNA(Met), cytoplasmic + 6 tRNA(Cys), cytoplasmic + 4 tRNA(His), cytoplasmic + 25 tRNA(Tyr), cytoplasmic + 48 tRNA(Ala), cytoplasmic + 20 tRNA(Asn), cytoplasmic + 14 tRNA(Gln), cytoplasmic + 46 tRNA(Gly), cytoplasmic + 26 tRNA(Lys), cytoplasmic + 44 tRNA(Phe), cytoplasmic + 25 tRNA(Pro), cytoplasmic + 48 tRNA(Ser), cytoplasmic + 36 tRNA(Thr), cytoplasmic + 22 tRNA(Asp), cytoplasmic + KLMA 10107 peptide + 19 s_1583 + 19 s_1591 in the cytoplasm. r_KLMA_10107_peptide_translation, no gene assigned.
- KLMA 10107 peptide -> KLMA 10107 translocate 1 in the cytoplasm. KLMA_10107_Post_translation_PSTA_sec_RAC_complex, no gene assigned.
- ATP + H2O + KLMA 10107 translocate 1 -> H+ + ADP + phosphate + KLMA 10107 translocate 2 in the cytoplasm. KLMA_10107_Post_translation_PSTA_sec_Ssa1_Ydj1_Snl1_complex, no gene assigned.
- KLMA 10107 translocate 2 -> KLMA 10107 translocate 3 in the cytoplasm. KLMA_10107_Post_translation_PSTA_sec_SEC61SEC63C_complex, no gene assigned.
- ATP + L-selenomethionine + tRNA(Met), cytoplasmic -> AMP + diphosphate + Selenomethionyl-tRNA(Met) in the cytoplasm. Selenomethionine:tRNAMet ligase (AMP-forming), encoded by KLMA_10483.
- ATP + L-selenomethionine + tRNA(Met), cytoplasmic -> AMP + diphosphate + Selenomethionyl-tRNA(Met) in the cytoplasm. Selenomethionine:tRNAMet ligase (AMP-forming), encoded by KLMA_30196.
- ATP + L-phenylalanine + tRNA(Phe), cytoplasmic -> AMP + diphosphate + Phe-tRNA(Phe) in the cytoplasm. L-Phenylalanine:tRNA(Ala) ligase (AMP-forming), encoded by KLMA_60301.
- 1933 ATP + 3866 H2O + 1933 GTP + 46 Val-tRNA(Val) + 61 Ile-tRNA(Ile) + 97 Leu-tRNA(Leu) + 5 Trp-tRNA(Trp) + 27 Met-tRNA(Met) + 12 Cys-tRNA(Cys) + 26 His-tRNA(His) + 31 Tyr-tRNA(Tyr) + 66 Ala-tRNA(Ala) + 54 Asn-tRNA(Asn) + 46 Gln-tRNA(Gln) + 35 Gly-tRNA(Gly) + 76 Lys-tRNA(Lys) + 42 Phe-tRNA(Phe) + 31 Pro-tRNA(Pro) + 97 Ser-tRNA(Ser) + 53 Thr-tRNA(Thr) + 64 Asp-tRNA(Asp) + 36 s_0428 + 61 s_0748 -> 3866 H+ + 1933 ADP + 3866 phosphate + 1933 GDP + 46 tRNA(Val), cytoplasmic + 61 tRNA(Ile), cytoplasmic + 97 tRNA(Leu), cytoplasmic + 5 tRNA(Trp), cytoplasmic + 27 tRNA(Met), cytoplasmic + 12 tRNA(Cys), cytoplasmic + 26 tRNA(His), cytoplasmic + 31 tRNA(Tyr), cytoplasmic + 66 tRNA(Ala), cytoplasmic + 54 tRNA(Asn), cytoplasmic + 46 tRNA(Gln), cytoplasmic + 35 tRNA(Gly), cytoplasmic + 76 tRNA(Lys), cytoplasmic + 42 tRNA(Phe), cytoplasmic + 31 tRNA(Pro), cytoplasmic + 97 tRNA(Ser), cytoplasmic + 53 tRNA(Thr), cytoplasmic + 64 tRNA(Asp), cytoplasmic + KLMA 10108 peptide + 36 s_1583 + 61 s_1591 in the cytoplasm. r_KLMA_10108_peptide_translation, no gene assigned.
- KLMA 10108 peptide -> KLMA 10108 folding in the cytoplasm. KLMA_10108 folding into c, no gene assigned.
- KLMA 10108 folding -> r 0148 2 complex in the cytoplasm. r_0148_2_complex_formation, no gene assigned.
- KLMA 10108 folding -> KLMA 10108 misfolding in the cytoplasm. KLMA_10108 Misfolding, no gene assigned.
- KLMA 10108 misfolding -> KLMA 10108 subunit in the cytoplasm. KLMA_10108 Misfolding, no gene assigned.
- 1254 ATP + 1254 H2O + KLMA 10108 subunit -> 1254 H+ + 1254 ADP + 1254 phosphate + 35 L-glycine + 97 L-serine + 61 L-glutamate + 46 L-glutamine + 64 L-aspartate + 66 L-alanine + 54 L-asparagine + 36 L-arginine + 53 L-threonine + 12 L-cysteine + 5 L-tryptophan + 27 L-methionine + 97 L-leucine + 46 L-valine + 61 L-isoleucine + 76 L-lysine + 31 L-proline + 26 L-histidine + 42 L-phenylalanine + 31 L-tyrosine in the cytoplasm. r_KLMA_10108_subunit_degradation, no gene assigned.
- ATP + L-phenylalanine + tRNA(Phe), cytoplasmic -> AMP + diphosphate + Phe-tRNA(Phe) in the cytoplasm. L-Phenylalanine:tRNA(Ala) ligase (AMP-forming), encoded by KLMA_70339.
- 791 ATP + 1582 H2O + 791 GTP + 19 Val-tRNA(Val) + 29 Ile-tRNA(Ile) + 40 Leu-tRNA(Leu) + 6 Trp-tRNA(Trp) + 11 Met-tRNA(Met) + 6 Cys-tRNA(Cys) + 11 His-tRNA(His) + 18 Tyr-tRNA(Tyr) + 16 Ala-tRNA(Ala) + 26 Asn-tRNA(Asn) + 9 Gln-tRNA(Gln) + 21 Gly-tRNA(Gly) + 29 Lys-tRNA(Lys) + 19 Phe-tRNA(Phe) + 20 Pro-tRNA(Pro) + 39 Ser-tRNA(Ser) + 19 Thr-tRNA(Thr) + 27 Asp-tRNA(Asp) + 10 s_0428 + 20 s_0748 -> 1582 H+ + 791 ADP + 1582 phosphate + 791 GDP + 19 tRNA(Val), cytoplasmic + 29 tRNA(Ile), cytoplasmic + 40 tRNA(Leu), cytoplasmic + 6 tRNA(Trp), cytoplasmic + 11 tRNA(Met), cytoplasmic + 6 tRNA(Cys), cytoplasmic + 11 tRNA(His), cytoplasmic + 18 tRNA(Tyr), cytoplasmic + 16 tRNA(Ala), cytoplasmic + 26 tRNA(Asn), cytoplasmic + 9 tRNA(Gln), cytoplasmic + 21 tRNA(Gly), cytoplasmic + 29 tRNA(Lys), cytoplasmic + 19 tRNA(Phe), cytoplasmic + 20 tRNA(Pro), cytoplasmic + 39 tRNA(Ser), cytoplasmic + 19 tRNA(Thr), cytoplasmic + 27 tRNA(Asp), cytoplasmic + KLMA 10124 peptide + 10 s_1583 + 20 s_1591 in the cytoplasm. r_KLMA_10124_peptide_translation, no gene assigned.
- KLMA 10124 peptide -> KLMA 10124 folding in the cytoplasm. KLMA_10124 folding into c, no gene assigned.
- KLMA 10124 folding -> r 0349 6 complex in the cytoplasm. r_0349_6_complex_formation, no gene assigned.
- KLMA 10124 folding -> r 0351 6 complex in the cytoplasm. r_0351_6_complex_formation, no gene assigned.
- KLMA 10124 folding -> r 1121 6 complex in the cytoplasm. r_1121_6_complex_formation, no gene assigned.
- KLMA 10124 folding -> KLMA 10124 misfolding in the cytoplasm. KLMA_10124 Misfolding, no gene assigned.
- KLMA 10124 misfolding -> KLMA 10124 subunit in the cytoplasm. KLMA_10124 Misfolding, no gene assigned.
- 512 ATP + 512 H2O + KLMA 10124 subunit -> 512 H+ + 512 ADP + 512 phosphate + 21 L-glycine + 39 L-serine + 20 L-glutamate + 9 L-glutamine + 27 L-aspartate + 16 L-alanine + 26 L-asparagine + 10 L-arginine + 19 L-threonine + 6 L-cysteine + 6 L-tryptophan + 11 L-methionine + 40 L-leucine + 19 L-valine + 29 L-isoleucine + 29 L-lysine + 20 L-proline + 11 L-histidine + 19 L-phenylalanine + 18 L-tyrosine in the cytoplasm. r_KLMA_10124_subunit_degradation, no gene assigned.
- ATP + L-proline + tRNA(Pro), cytoplasmic -> H+ + AMP + diphosphate + Pro-tRNA(Pro) in the cytoplasm. L-proline:tRNA(Pro) ligase (AMP-forming), encoded by KLMA_10435.
- 949 ATP + 1898 H2O + 949 GTP + 35 Val-tRNA(Val) + 20 Ile-tRNA(Ile) + 62 Leu-tRNA(Leu) + 5 Trp-tRNA(Trp) + 13 Met-tRNA(Met) + 2 Cys-tRNA(Cys) + 8 His-tRNA(His) + 15 Tyr-tRNA(Tyr) + 28 Ala-tRNA(Ala) + 26 Asn-tRNA(Asn) + 13 Gln-tRNA(Gln) + 33 Gly-tRNA(Gly) + 26 Lys-tRNA(Lys) + 20 Phe-tRNA(Phe) + 29 Pro-tRNA(Pro) + 31 Ser-tRNA(Ser) + 27 Thr-tRNA(Thr) + 35 Asp-tRNA(Asp) + 21 s_0428 + 25 s_0748 -> 1898 H+ + 949 ADP + 1898 phosphate + 949 GDP + 35 tRNA(Val), cytoplasmic + 20 tRNA(Ile), cytoplasmic + 62 tRNA(Leu), cytoplasmic + 5 tRNA(Trp), cytoplasmic + 13 tRNA(Met), cytoplasmic + 2 tRNA(Cys), cytoplasmic + 8 tRNA(His), cytoplasmic + 15 tRNA(Tyr), cytoplasmic + 28 tRNA(Ala), cytoplasmic + 26 tRNA(Asn), cytoplasmic + 13 tRNA(Gln), cytoplasmic + 33 tRNA(Gly), cytoplasmic + 26 tRNA(Lys), cytoplasmic + 20 tRNA(Phe), cytoplasmic + 29 tRNA(Pro), cytoplasmic + 31 tRNA(Ser), cytoplasmic + 27 tRNA(Thr), cytoplasmic + 35 tRNA(Asp), cytoplasmic + KLMA 10125 peptide + 21 s_1583 + 25 s_1591 in the cytoplasm. r_KLMA_10125_peptide_translation, no gene assigned.
- ATP + L-serine + tRNA(Ser), cytoplasmic -> H+ + AMP + diphosphate + Ser-tRNA(Ser) in the cytoplasm. L-Serine:tRNA(Ser) ligase (AMP-forming), encoded by KLMA_20559.